# Glycine, serine and threonine metabolism - Candidatus Bathyarchaeota archaeon BA1
KEGG pathway barc00260
Organism: Candidatus Bathyarchaeota archaeon BA1 (Prokaryotes > Archaea > Bathyarchaeota > unclassified Bathyarchaeota)
The steps and any description are KEGG's general ones. This genome's genes are matched to them by orthology.
Only part of this genome's gene assignments is listed here.
Class: Metabolism > Amino acid metabolism

[Serine biosynthesis, glycerate-3P => serine (module M00020, partly present)]
(1) 3-Phospho-D-glycerate <=> 3-Phosphonooxypyruvate. 3-Phospho-D-glycerate + NAD+ <=> 3-Phosphonooxypyruvate + NADH + H+ (R01513, EC 1.1.1.95). Catalysed by D-3-phosphoglycerate dehydrogenase / 2-oxoglutarate reductase: gyaR_1 (AOA65_0865).
(2) 3-Phosphonooxypyruvate <=> O-Phospho-L-serine. Reaction R04173.
(3) O-Phospho-L-serine => L-Serine. O-Phospho-L-serine + H2O <=> L-Serine + Orthophosphate (R00582, EC 3.1.3.3). Catalysed by phosphoserine phosphatase: AOA65_2239.

[Glycine cleavage system (module M00621, partly present)]
(1) Glycine + Lipoylprotein <=> [Protein]-S8-aminomethyldihydrolipoyllysine + CO2 (R03425, EC 1.4.4.2). Catalysed by glycine cleavage system P protein (glycine dehydrogenase) subunit 1: AOA65_0692, AOA65_1022; glycine cleavage system P protein (glycine dehydrogenase) subunit 2: glyA_1 (AOA65_0690).
(2) [Protein]-S8-aminomethyldihydrolipoyllysine + Tetrahydrofolate <=> Dihydrolipoylprotein + 5,10-Methylenetetrahydrofolate + Ammonia (R04125, EC 2.1.2.10). Catalysed by glycine cleavage system T protein (aminomethyltransferase): gcvT (AOA65_2312).
(3) Dihydrolipoylprotein => Lipoylprotein. Reaction R03815.
(4) From the substrate of step 2: Glycine + Tetrahydrofolate => Ammonia + 5,10-Methylenetetrahydrofolate. Glycine + Tetrahydrofolate + NAD+ <=> 5,10-Methylenetetrahydrofolate + Ammonia + CO2 + NADH + H+ (R01221, EC 1.4.1.27). Catalysed by glycine cleavage system P protein (glycine dehydrogenase) subunit 1: AOA65_0692, AOA65_1022; glycine cleavage system P protein (glycine dehydrogenase) subunit 2: glyA_1; glycine cleavage system T protein (aminomethyltransferase): gcvT; glycine cleavage system H protein: AOA65_1543.

[Further reactions]
* L-Aspartate 4-semialdehyde <=> L-Homoserine. L-Homoserine + NAD+ <=> L-Aspartate 4-semialdehyde + NADH + H+ (R01773, EC 1.1.1.3). Catalysed by homoserine dehydrogenase: AOA65_0932.
* L-Aspartate 4-semialdehyde <=> L-Homoserine. L-Homoserine + NADP+ <=> L-Aspartate 4-semialdehyde + NADPH + H+ (R01775, EC 1.1.1.3). Catalysed by homoserine dehydrogenase: AOA65_0932.
* O-Phospho-L-homoserine => L-Threonine. O-Phospho-L-homoserine + H2O <=> L-Threonine + Orthophosphate (R01466, EC 4.2.3.1). Catalysed by threonine synthase: thrC_4 (AOA65_0813), thrC_5 (AOA65_1123), thrC_6 (AOA65_1328), thrC_7 (AOA65_1788), thrC_8 (AOA65_2195).
* Glycine <=> L-Serine. 5,10-Methylenetetrahydrofolate + Glycine + H2O <=> Tetrahydrofolate + L-Serine (R00945, EC 2.1.2.1). Catalysed by glycine hydroxymethyltransferase: glyA_3 (AOA65_1026), glyA_4 (AOA65_2376).
* L-Serine => Pyruvate. L-Serine <=> Pyruvate + Ammonia (R00220, EC 4.3.1.19). Catalysed by threonine dehydratase: thrC_9 (AOA65_2406).
* L-Threonine => 2-Oxobutanoate. L-Threonine <=> 2-Oxobutanoate + Ammonia (R00996, EC 4.3.1.19). Catalysed by threonine dehydratase: thrC_9.
* L-Serine => L-Tryptophan. L-Serine + Indoleglycerol phosphate <=> L-Tryptophan + D-Glyceraldehyde 3-phosphate + H2O (R02722, EC 4.2.1.20). Catalysed by tryptophan synthase beta chain: trpB1_1 (AOA65_0670), trpB1_3 (AOA65_2385).
* 2-Phospho-D-glycerate <=> 3-Phospho-D-glycerate (R01518, EC 5.4.2.12). Catalysed by 2,3-bisphosphoglycerate-independent phosphoglycerate mutase: apgM (AOA65_1069).
* Links Trimethylamine and Betaine. Acetyl phosphate + Trimethylamine + Thioredoxin disulfide + H2O <=> Betaine + Orthophosphate + Thioredoxin (R07228, EC 1.21.4.4). Catalysed by glycine/sarcosine/betaine reductase complex component A: grdA (AOA65_0944); glycine/sarcosine/betaine reductase complex component C subunit beta: AOA65_0941.
